Propanoate metabolism in Pseudorhodoferax sp. Leaf274
Subsystem of 1736318.0 (lanl/friendlyNets), a genome-scale metabolic model of Pseudorhodoferax sp. Leaf274. It holds 6 reactions and 15 genes.
The model file names no subsystems; reactions are grouped by the subsystem or pathway that their identifiers have in BiGG, VMH, KEGG or MetaCyc, so a group may be only a fragment of its pathway.

1. (2S,3R)-3-hydroxybutane-1,2,3-tricarboxylate pyruvate-lyase (succinate-forming) (rxn00289_c0), EC 4.1.3.30
   Methylisocitrate <-> Pyruvate + Succinate  (cytosol)
   Genes: WP_056897203.1

2. Propionyladenylate:CoA propionyltransferase (rxn00675_c0), EC 6.2.1.1, 6.2.1.17
   Propionyladenylate + CoA -> AMP + H+ + Propionyl-CoA  (cytosol)
   Genes: WP_056897292.1 or WP_056900888.1

3. propanoyl-CoA:oxaloacetate C-propanoyltransferase (thioester-hydrolysing, 1-carboxyethyl-forming) (rxn00679_c0), EC 2.3.3.5, 4.1.3.31
   H2O + Oxaloacetate + Propionyl-CoA -> 2-Methylcitrate + CoA + H+  (cytosol)
   Genes: WP_056902645.1

4. Propanoate:CoA ligase (ADP-forming) (rxn00669_c0), EC 6.2.1.13
   Propionate + ATP + CoA -> ADP + Phosphate + Propionyl-CoA  (cytosol)
   Genes: WP_056902750.1

5. Propane-1,3-diol:NAD+ 1-oxidoreductase (rxn01710_c0), EC 1.1.1.1, 1.1.1.202
   Propanal + NADH + H+ <-> Optal + NAD  (cytosol)
   Genes: WP_082525062.1 or WP_056898896.1 or WP_056900650.1 or WP_056899717.1 or WP_056901885.1 or WP_056899358.1 or WP_056901873.1 or WP_200930582.1 or WP_056901876.1 or WP_056901677.1

6. 2-oxobutanoate:ferredoxin 2-oxidoreductase (CoA-propanoylating) (rxn14178_c0), EC 1.2.7.1, 1.2.7.2
   CoA + 2-Oxobutyrate + 2 Oxidizedferredoxin -> CO2 + H+ + Propionyl-CoA + 2 Reducedferredoxin  (cytosol)

Genes: WP_056902645.1, WP_056897203.1, WP_056897292.1, WP_056900888.1, WP_056902750.1, WP_082525062.1, WP_056898896.1, WP_056900650.1, WP_056899717.1, WP_056901885.1, WP_056899358.1, WP_056901873.1, WP_200930582.1, WP_056901876.1, WP_056901677.1